Vitamin B2 metabolism in Streptococcus pneumoniae GA47179
Subsystem of AGORA2 Streptococcus pneumoniae GA47179, a genome-scale metabolic model of Streptococcus pneumoniae GA47179, version 2.01. It holds 11 reactions and 9 genes.

1. 3,4-Dihydroxy-2-butanone-4-phosphate synthase, EC 4.1.99.12
   D-ribulose 5-phosphate(2-) => 3,4-dihydroxy-2-butanone 4-phosphate + Formate + H+  (cytosol)
   Genes: 760829.3.151_6.peg
   MetaNetX MNXR26412

2. riboflavin synthase, EC 2.5.1.9
   4-(1-D-Ribitylamino)-5-aminouracil + 3,4-dihydroxy-2-butanone 4-phosphate => 6,7-Dimethyl-8-(1-D-ribityl)lumazine + 2 H2O + phosphate  (cytosol)
   Genes: 760829.3.150_8.peg
   MetaNetX MNXR82301

3. riboflavin synthase, EC 2.5.1.9
   2 6,7-Dimethyl-8-(1-D-ribityl)lumazine => 4-(1-D-Ribitylamino)-5-aminouracil + Riboflavin  (cytosol)
   Genes: 760829.3.152_10.peg
   MetaNetX MNXR84099

4. Riboflavin Kinase, EC 2.7.1.26
   ATP + Riboflavin => ADP + FMN + H+  (cytosol)
   Genes: 760829.3.1003_17_19.peg
   KEGG R00549; MetaNetX MNXR103429

5. FMN Adenylyltransferase, EC 2.7.7.2
   ATP + FMN + H+ => FAD + Diphosphate  (cytosol)
   Genes: 760829.3.1003_17_19.peg
   Rhea 17240; KEGG R00161; MetaNetX MNXR95501

6. diaminohydroxyphosphoribosylaminopryrimidine deaminase (25drapp), EC 3.5.4.26
   2,5-Diamino-6-(ribosylamino)-4-(3H)-pyrimidinone 5-phosphate + H2O + H+ => 5-Amino-6-(5-phosphoribosylamino)uracil + Ammonium  (cytosol)
   Genes: 760829.3.153_2_5.peg

7. 5-amino-6-(5-phosphoribosylamino)uracil reductase, EC 1.1.1.193
   5-Amino-6-(5-phosphoribosylamino)uracil + H+ + NADPH => 5-Amino-6-(5-phosphoribitylamino)uracil + NADP+  (cytosol)
   Genes: 760829.3.153_2_5.peg
   MetaNetX MNXR745

8. Ferroxidase, EC 1.16.3.1
   4 Fe2+ + 4 H+ + O2 => 4 Fe3+ + 2 H2O  (cytosol)
   Genes: CN31_RS10285
   MetaNetX MNXR2250

9. GTP cyclohydrolase II, EC 3.5.4.25
   GTP + 3 H2O => 2,5-Diamino-6-hydroxy-4-(5-phosphoribosylamino)-pyrimidine + Formate + 2 H+ + Diphosphate  (cytosol)
   Genes: 760829.3.151_6.peg
   MetaNetX MNXR2835

10. diaminohydroxyphosphoribosylaminopyrimidine deaminase, EC 3.5.4.26
   2,5-Diamino-6-hydroxy-4-(5-phosphoribosylamino)-pyrimidine + H2O + H+ => 5-Amino-6-(5-phosphoribosylamino)uracil + Ammonium  (cytosol)
   Genes: CN31_RS03880 and CN31_RS03880
   MetaNetX MNXR82287

11. GTP diphosphokinase, EC 2.7.6.5
   ATP + GTP => AMP + Guanosine 3-diphosphate 5-triphosphate + H+  (cytosol)
   Genes: CN31_RS10560 or CN31_RS07990
   MetaNetX MNXR69192